One subsystem of Roseibacterium-elongatum (paromita98/RECONSTRUCTION-OF-GENOME-SCALE-METABOLIC-MODEL), a genome-scale metabolic model of Roseicyclus elongatus: 4 reactions.

- NAD + Isolithocholate <=> H+ + NADH + 3-Oxo-5beta-cholanate in the cytosol. 3beta-hydroxycholanate 3-dehydrogenase (NAD+) forming isoLCA (EC 1.1.1.391), no gene assigned.
- NADP + Isolithocholate <=> H+ + NADPH + 3-Oxo-5beta-cholanate in the cytosol. 3beta-hydroxycholanate 3-dehydrogenase (NADP+) forming isoLCA (EC 1.1.1.393), no gene assigned.
- NAD + 3beta,12alpha-dihydroxy-5beta-cholan-24-oate <=> H+ + NADH + (5beta,12alpha)-12-hydroxy-3-oxocholan-24-oate in the cytosol. 3beta-hydroxycholanate 3-dehydrogenase (NAD+) forming isoDCA, no gene assigned.
- NADP + 3beta,12alpha-dihydroxy-5beta-cholan-24-oate <=> H+ + NADPH + (5beta,12alpha)-12-hydroxy-3-oxocholan-24-oate in the cytosol. 3beta-hydroxycholanate 3-dehydrogenase (NADP+) forming isoDCA (EC 1.1.1.393), no gene assigned.

Subsystem: brassinolide biosynthesis II